AGORA2 Enterococcus mundtii CRL35: Galactose metabolism
Organism: Enterococcus mundtii CRL35
10 reactions and 12 genes.

1. 6-phospho-beta-galactosidase, EC 3.2.1.85
   Water + Lactose 6-phosphate <=> 6-Phospho-D-galactose + D-glucose  (cytosol)

2. 6-phospho-beta-galactosidase, EC 3.2.1.85
   Water + Lactose 6-phosphate <=> 6-Phospho-D-galactose + beta D-glucose  (cytosol)
   Genes: AK89_RS09645

3. galactose-6-phosphate isomerase, EC 5.3.1.26
   6-Phospho-D-galactose <=> D-Tagatose 6-phosphate  (cytosol)

4. b-galactosidase, EC 3.2.1.23
   Water + Lactose => D-Galactose + D-glucose  (cytosol)
   Genes: AK89_RS06480 or AK89_RS04525 or AK89_RS06475

5. Galactokinase, EC 2.7.1.6
   ATP + D-Galactose => ADP + D-galactopyranose 1-phosphate + proton  (cytosol)
   Genes: AK89_RS12035

6. Galactose-1-Phosphate Uridylyltransferase, EC 2.7.7.10, 2.7.7.64
   D-galactopyranose 1-phosphate + proton + UTP <=> Diphosphate + UDP-D-galactose(2-)  (cytosol)
   Genes: AK89_RS02770

7. UDPglucose 4-Epimerase, EC 5.1.3.2
   UDPglucose <=> UDP-D-galactose(2-)  (cytosol)
   Genes: AK89_RS05235 or AK89_RS02775

8. UDPglucose-Hexose-1-Phosphate Uridylyltransferase, EC 2.7.7.12
   D-galactopyranose 1-phosphate + UDPglucose <=> D-Glucose 1-phosphate + UDP-D-galactose(2-)  (cytosol)

9. UTP-Glucose-1-Phosphate Uridylyltransferase, EC 2.7.7.9
   D-Glucose 1-phosphate + proton + UTP <=> Diphosphate + UDPglucose  (cytosol)
   Genes: AK89_RS01930 or AK89_RS06630

10. Tagatose-bisphosphate aldolase, EC 4.1.2.40
   D-Tagatose 1,6-biphosphate <=> Dihydroxyacetone phosphate + Glyceraldehyde 3-phosphate  (cytosol)
   Genes: AK89_RS10895 or AK89_RS10880